One subsystem of output_orthofinder_from_HS (PaulineGHG/aucomana), a genome-scale metabolic model of an organism or community that the file does not name: 6 reactions and 10 genes.

1. malate dehydrogenase (oxaloacetate-decarboxylating)
   (S)-malate + NAD+ -> pyruvate + CO2 + NADH  (cytosol)
   Genes: EC042_1612

2. pyruvate dehydrogenase (cytochrome)
   pyruvate + CoA + NAD+ -> acetyl-CoA + CO2 + NADH  (cytosol)
   Genes: EC042_0963

3. fumarate hydratase
   (S)-malate <-> H2O + fumarate  (cytosol)
   Genes: (EC042_1779) or (EC042_4487) or (EC042_1780)

4. fumarate reductase
   a rhodoquinol + fumarate -> a rhodoquinone + succinate  (cytosol)
   Genes: (EC042_4630) or (EC042_4627)

5. succinate-CoA ligase
   succinate + CoA + ATP <-> succinyl-CoA + ADP + phosphate  (cytosol)
   Genes: (EC042_0746) or (EC042_0745)

6. methylmalonyl-CoA mutase
   (R)-methylmalonyl-CoA <-> succinyl-CoA  (cytosol)
   Genes: EC042_3126

Genes: EC042_1612, EC042_1779, EC042_4487, EC042_1780, EC042_3126, EC042_0963, EC042_4630, EC042_4627, EC042_0746, EC042_0745

Subsystem: anaerobic energy metabolism (invertebrates, mitochondrial)